A KEGG organism pathway
Organism: Mycobacterium tuberculosis variant microti (Prokaryotes > Bacteria > Actinomycetota > Mycobacterium)
The steps and any description are KEGG's general ones. This genome's genes are matched to them by orthology.

[Reactions]
- Cephalosporin C => (7R)-7-(5-Carboxy-5-oxopentanoyl)aminocephalosporinate. Cephalosporin C + H2O + Oxygen <=> (7R)-7-(5-Carboxy-5-oxopentanoyl)aminocephalosporinate + Ammonia + Hydrogen peroxide (R07400, EC 1.4.3.3). Catalysed by D-amino-acid oxidase: RN08_2116.
- Penicillin => Penicilloic acid. Penicillin + H2O <=> Penicilloic acid (R06363, EC 3.5.2.6). Catalysed by beta-lactamase class A: RN08_2293.

Name of this pathway: Penicillin and cephalosporin biosynthesis - Mycobacterium tuberculosis variant microti
KEGG pathway mmic00311
Class: Metabolism > Biosynthesis of other secondary metabolites
